Path2Models BMID000000141136: One carbon pool by folate
Organism: Methanococcus maripaludis X1
9 reactions and 6 genes.
The model assigns no subsystems; reactions are grouped by the KEGG pathway of their KEGG reaction, so a group may be only a fragment of its pathway. Arrows are two-way because the pipeline did not curate directions.

1. 5,10-Methylenetetrahydrofolate:dUMP C-methyltransferase, EC 2.1.1.45
   (6R)-5,10-methylenetetrahydrofolate + dUMP <-> dTMP + dihydrofolate(2-)  (intracellular)
   Genes: GYY_RS07575 or MetaCyc_GH1C_1538_MONOMER
   KEGG R02101

2. 5,10-methylenetetrahydrofolate:NADP+ oxidoreductase, EC 1.5.1.5
   (6R)-5,10-methylenetetrahydrofolate + NADP(+) <-> (6R)-5,10-methenyltetrahydrofolate + NADPH  (intracellular)
   KEGG R01220

3. R04326, EC 2.1.2.2
   H2O + N(1)-(5-phospho-D-ribosyl)glycinamide(1-) + (6R)-5,10-methenyltetrahydrofolate <-> 2 H(+) + N(2)-formyl-N(1)-(5-phospho-D-ribosyl)glycinamide(2-) + (6S)-5,6,7,8-tetrahydrofolate  (intracellular)
   Genes: purT
   KEGG R04326

4. 10-Formyltetrahydrofolate:5'-phosphoribosylglycinamide formyltransferase, EC 2.1.2.2
   H(+) + N(2)-formyl-N(1)-(5-phospho-D-ribosyl)glycinamide(2-) + (6S)-5,6,7,8-tetrahydrofolate <-> 10-formyltetrahydrofolate(2-) + N(1)-(5-phospho-D-ribosyl)glycinamide(1-)  (intracellular)
   Genes: purT
   KEGG R04325

5. 10-Formyltetrahydrofolate:5'-phosphoribosyl-5-amino-4-imidazolecarboxamide formyltransferase, EC 2.1.2.3
   10-formyltetrahydrofolate(2-) + 5-amino-1-(5-phospho-D-ribosyl)imidazole-4-carboxamide(2-) <-> 5-formamido-1-(5-phospho-D-ribosyl)imidazole-4-carboxamide(2-) + (6S)-5,6,7,8-tetrahydrofolate  (intracellular)
   Genes: GYY_RS07550 or purT
   KEGG R04560

6. 5-Methyltetrahydrofolate:L-homocysteine S-methyltransferase, EC 2.1.1.13, 2.1.1.14
   L-methionine zwitterion + (6S)-5,6,7,8-tetrahydrofolate <-> homocysteine zwitterion + 5-methyltetrahydrofolate(2-)  (intracellular)
   Genes: GYY_RS02125 or MetaCyc_GH1C_427_MONOMER
   KEGG R00946

7. 5-methyltetrahydrofolate:ferredoxin oxidoreductase, EC 1.5.7.1
   2 H(+) + 2 reduced ferredoxin + (6R)-5,10-methylenetetrahydrofolate <-> 2 oxidized ferredoxin + 5-methyltetrahydrofolate(2-)  (intracellular)
   KEGG R01217

8. Formate:tetrahydrofolate ligase (ADP-forming), EC 3.5.4.9, 6.3.4.3
   ATP + formate + (6S)-5,6,7,8-tetrahydrofolate <-> 10-formyltetrahydrofolate(2-) + ADP + phosphate  (intracellular)
   Genes: purT
   KEGG R00943

9. 5,10-Methenyltetrahydrofolate 5-hydrolase (decyclizing), EC 3.5.4.9, 6.3.4.3
   H2O + (6R)-5,10-methenyltetrahydrofolate <-> H(+) + 10-formyltetrahydrofolate(2-)  (intracellular)
   KEGG R01655

Genes: purT, GYY_RS07575, MetaCyc_GH1C_1538_MONOMER, GYY_RS02125, MetaCyc_GH1C_427_MONOMER, GYY_RS07550